Aminobenzoate degradation in Corynebacterium kroppenstedtii DSM 44385
Subsystem of 645127.4 (emmamglass/ProbioticsAndWomensHealth), a genome-scale metabolic model of Corynebacterium kroppenstedtii DSM 44385. It holds 3 reactions and 4 genes.
The model file names no subsystems; reactions are grouped by the subsystem or pathway that their identifiers have in BiGG, VMH, KEGG or MetaCyc, so a group may be only a fragment of its pathway.
The model names genes by KEGG entries, such as ckp:ckrop_1194. These are probably homologs, not this organism's own genes.

1. Benzoyl phosphate phosphohydrolase (rxn01034_c), EC 3.6.1.7
   Benzoyl phosphate + H2O -> Benzoate + Phosphate + H+  (cytosol)
   Genes: ckp:ckrop_1194

2. Nitrile aminohydrolase (rxn03870_c), EC 3.5.5.1
   Cyanobenzene + 2 H2O <-> NH3 + Benzoate  (cytosol)
   Genes: swi:Swit_2469

3. Acylamide aminohydrolase (rxn03869_c), EC 3.5.1.4
   Benzamide + H2O -> NH3 + Benzoate  (cytosol)
   Genes: ckp:ckrop_0118 or lagg:B0E33_10030